SRR9206155.asm1 (Gibbons-Lab/2021_microbiome_course_data): Amino acid metabolism: Valine, Leucine and Isoleucine biosynthesis
Organism: an organism or community that the file does not name
3 reactions and 3 genes.
The model file names no subsystems; reactions are grouped by the subsystem or pathway that their identifiers have in BiGG, VMH, KEGG or MetaCyc, so a group may be only a fragment of its pathway.

- 2-(alpha-Hydroxyethyl)thiamine diphosphate + Pyruvate => (S)-2-Acetolactate + Thiamine diphosphate in the cytosol. Acetolactate synthase (step 2), encoded by k141_126_243 or k141_30_30.
- (S)-2-Aceto-2-hydroxybutanoate => (R)-3-Hydroxy-3-methyl-2-oxopentanoate in the cytosol. Ketol-acid reductoisomerase, encoded by k141_126_240.
- (R)-3-Hydroxy-3-methyl-2-oxopentanoate + H+ + NADPH => (R)-2,3-Dihydroxy-3-methylpentanoate + NADP+ in the cytosol. Ketol-acid reductoisomerase, (R)-2,3-Dihydroxy-3-methylpentanoate forming, encoded by k141_126_240.